1307428.4 (emmamglass/PATHGENN): Amino sugar and nucleotide sugar metabolism
Organism: Fusobacterium nucleatum subsp. nucleatum ChDC F316
15 reactions and 14 genes.
The model file names no subsystems; reactions are grouped by the subsystem or pathway that their identifiers have in BiGG, VMH, KEGG or MetaCyc, so a group may be only a fragment of its pathway.
Identifiers like fnu:FN1547 are KEGG genes, often of other species, which seem to stand in for this genome's matching genes.

reaction | equation | compartment | EC | gene rule | PMID
rxn15535_c: Protein-N(pai)-phosphohistidine:sugar N(pai)-phosphotransferase | N-Acetyl-beta-D-glucosamine + Protein N-pros-phosphohistidine <=> N-Acetyl-D-glucosamine 6-phosphate + Protein histidine | cytosol | 2.7.1.69 | fnu:FN1547 | -
rxn01484_c: N-Acetyl-D-glucosamine-6-phosphate amidohydrolase | N-Acetyl-D-glucosamine 6-phosphate + H2O <=> D-Glucosamine phosphate + Acetate | cytosol | 3.5.1.25 | fnu:FN1133 | -
rxn32450_c: Phosphoglucosamine Mutase | D-Glucosamine phosphate <=> D-Glucosamine1-phosphate | cytosol | 5.4.2.10 | fnu:FN0366 | -
rxn30020_c: Glucosamine-1-Phosphate N-Acetyltransferase | D-Glucosamine1-phosphate + Acetyl-CoA => CoA + H+ + N-Acetyl-D-glucosamine1-phosphate | cytosol | 2.3.1.157 | fnu:FN1991 | -
rxn30068_c: Udp-N-Acetylglucosamine Diphosphorylase | UTP + N-Acetyl-D-glucosamine1-phosphate <=> UDP-N-acetylglucosamine + PPi | cytosol | 2.7.7.23 | fnu:FN1991 | -
rxn00461_c: Phosphoenolpyruvate:Udp-N-Acetyl-D-Glucosamine 1-Carboxyvinyl-Transferase | Phosphoenolpyruvate + UDP-N-acetylglucosamine => UDP-N-acetylglucosamine enolpyruvate + Phosphate | cytosol | 2.5.1.7 | fnu:FN1520 | -
rxn02285_c: UDP-N-acetylmuramate:NADP+ oxidoreductase | NADP + UDP-MurNAc <=> NADPH + H+ + UDP-N-acetylglucosamine enolpyruvate | cytosol | 1.1.1.158, 1.3.1.98 | fnu:FN1455 | -
rxn02284_c: UDP-N-acetylmuramate:NADP+ oxidoreductase | UDP-MurNAc + NAD <=> NADH + H+ + UDP-N-acetylglucosamine enolpyruvate | cytosol | 1.1.1.158, 1.3.1.98 | fnu:FN1455 | -
rxn16543_c: Udp-N-Acetylglucosamine Hydro-Lyase (Inverting; Udp-2-Acetamido-2,6-Dideoxy-Beta-L-Arabino-Hexos-4-Ulose-Forming) | UDP-N-acetylglucosamine => UDP-2-acetamido-2,6-dideoxy-beta-L-arabino-4-hexulose + H2O | cytosol | 4.2.1.115 | bson:S101395_00295 or fnu:FN1689 | -
rxn15061_c: D-Glucosamine-6-Phosphate Aminohydrolase (Ketol Isomerizing) | H2O + D-Glucosamine phosphate <=> NH3 + 6-O-phosphonato-beta-D-fructofuranose | cytosol | 3.5.99.6 | fnu:FN1143 | -
rxn01506_c: N-Acetyl-D-glucosamine 6-phosphate 2-epimerase | N-Acetyl-D-glucosamine 6-phosphate <=> N-Acetylmannosamine 6-phosphate | cytosol | 5.1.3.9 | fnu:FN1476 | -
rxn15746_c: Protein-N(pai)-phosphohistidine:sugar N(pai)-phosphotransferase | N-Acetylmuramate + Protein N-pros-phosphohistidine <=> 2-acetamido-3-O-[(1R)-1-carboxylatoethyl]-2-deoxy-6-O-phosphonato-beta-D-glucopyranose + Protein histidine | cytosol | 2.7.1.69 | fnu:FN0915 | -
rxn16675_c: UDP-2,4-bis(acetamido)-2,4,6-trideoxy-beta-L-altropyranose hydrolase | UDP-2,4-bis(acetamido)-2,4,6-trideoxy-beta-L-altropyranose + H2O <=> 2,4-Bis(acetamido)-2,4,6-trideoxy-beta-L-altropyranose + UDP | cytosol | 3.6.1.57 | jeo:JMA_28180 | -
rxn16682_c: phosphoenolpyruvate:2,4-bis(acetylamino)-2,4,6-trideoxy-beta-L-altropyranose transferase (phosphate-hydrolysing, 2,7-acetylamino-transfering, 2-carboxy-2-oxoethyl-forming) | 2,4-Bis(acetamido)-2,4,6-trideoxy-beta-L-altropyranose + H2O + Phosphoenolpyruvate => 5,7-Bis(acetylamino)-3,5,7,9-tetradeoxy-L-glycero-alpha-L-manno-2-nonulopyranosonic acid + Phosphate | cytosol | 2.5.1.97 | flm:MY04_2866 | -
rxn15267_c: N-Acetylneuraminate pyruvate-lyase (N-acetyl-D-mannosamine-forming) | 5-acetamido-3,5-dideoxy-D-glycero-beta-D-galacto-non-2-ulopyranosonate <=> N-Acetyl-D-mannosamine + Pyruvate | cytosol | 4.1.3.3 | fnu:FN1475 | -